Phenylalanine metabolism in Lachnospiraceae bacterium sp 8 1 57FAA
Subsystem of AGORA2 Lachnospiraceae bacterium sp 8 1 57FAA, a genome-scale metabolic model of Lachnospiraceae bacterium sp 8 1 57FAA, version 2.01. It holds 11 reactions and 14 genes.
Reactions are grouped by the subsystem they have in other AGORA2 strains.

reaction | equation | compartment | EC | gene rule | PMID
3-deoxy-D-arabino-heptulosonate 7-phosphate synthetase | D-Erythrose 4-phosphate + H2O + Phosphoenolpyruvate => 2-Dehydro-3-deoxy-D-arabino-heptonate 7-phosphate + phosphate | cytoplasm | 4.1.2.15 | 665951.3.peg.2343 and 665951.3.peg.285 | -
3-dehydroquinate synthase | 2-Dehydro-3-deoxy-D-arabino-heptonate 7-phosphate => 3-Dehydroquinate + phosphate | cytoplasm | 4.2.3.4 | 665951.3.peg.2342 | -
3-dehydroquinate dehydratase, irreversible | 3-Dehydroquinate => 3-Dehydroshikimate + H2O | cytoplasm | 4.2.1.10 | 665951.3.peg.381 | -
shikimate dehydrogenase | 3-Dehydroshikimate + H+ + NADPH <=> NADP+ + Shikimate | cytoplasm | 1.1.1.25 | 665951.3.peg.949 | -
shikimate kinase | ATP + Shikimate => ADP + H+ + Shikimate 5-phosphate | cytoplasm | 2.7.1.71 | 665951.3.1255_10_1.peg or 665951.3.808_1.peg | -
3-phosphoshikimate 1-carboxyvinyltransferase | Phosphoenolpyruvate + Shikimate 5-phosphate <=> 5-O-(1-Carboxyvinyl)-3-phosphoshikimate + phosphate | cytoplasm | 2.5.1.19 | 665951.3.2314.peg | -
chorismate synthase | 5-O-(1-Carboxyvinyl)-3-phosphoshikimate => chorismate + phosphate | cytoplasm | 4.2.3.5 | 665951.3.323_9.peg | -
chorismate mutase | chorismate => Prephenate | cytoplasm | 5.4.99.5 | 665951.3.1255_10_1.peg or 665951.3.281_10_13.peg | -
L-arogenate:2-oxoglutarate aminotransferase | L-Arogenate + Oxaloacetate <=> L-aspartate + Prephenate | cytoplasm | 2.6.1.57 | 665951.3.2424_21.peg or 665951.3.643_16_21.peg or 665951.3.643_16_21.peg or 665951.3.644_20.peg or 665951.3.731_21.peg | -
prephenate dehydratase | H+ + Prephenate => CO2 + H2O + keto-phenylpyruvate | cytoplasm | 4.2.1.51 | 665951.3.281_10_13.peg | -
Phenylalanine Transaminase | 2-Oxoglutarate + L-phenylalanine <=> L-glutamate + keto-phenylpyruvate | cytoplasm | 2.6.1.1, 2.6.1.42, 2.6.1.5, 2.6.1.57, 2.6.1.58, 2.6.1.9 | 665951.3.2424_21.peg or 665951.3.643_16_21.peg or 665951.3.643_16_21.peg or 665951.3.644_20.peg or 665951.3.731_21.peg | -